Phenylalanine, Tyrosine and Tryptophan biosynthesis in Cupriavidus necator H16
Subsystem of Reference model reut, a genome-scale metabolic model of Cupriavidus necator H16. It holds 25 reactions and 25 genes.

1. 3-deoxy-7-phosphoheptulonate synthase (DOXPHS), EC 2.5.1.54
   H2O + Phosphoenolpyruvate + D-Erythrose 4-phosphate → Phosphate + H+ + 2-Dehydro-3-deoxy-D-arabino-heptonate 7-phosphate  (cytosol)
   Genes: (H16_A1122) or (H16_B1076)

2. 3-dehydroquinate synthase (DHQTS), EC 4.2.3.4
   2-Dehydro-3-deoxy-D-arabino-heptonate 7-phosphate → Phosphate + 3-Dehydroquinate  (cytosol)
   Genes: H16_A3434

3. 3-dehydroquinate dehydratase (DHQND), EC 4.2.1.10
   3-Dehydroquinate → 3-Dehydroshikimate + H2O  (cytosol)
   Genes: (H16_A3170) or (H16_B0465)

4. shikimate dehydrogenase (SHKDH), EC 1.1.1.25
   3-Dehydroshikimate + Nicotinamide adenine dinucleotide phosphate -reduced + H+ ⇌ Shikimate + NADP+  (cytosol)
   Genes: H16_A3161

5. shikimate kinase (SHKK), EC 2.7.1.71
   ATP + Shikimate → H+ + ADP + Shikimate 5-phosphate  (cytosol)
   Genes: H16_A3435

6. 3-phosphoshikimate 1-carboxyvinyltransferase (PSHKCVT), EC 2.5.1.19
   Shikimate 5-phosphate + Phosphoenolpyruvate ⇌ 5-O-(1-Carboxyvinyl)-3-phosphoshikimate + Phosphate + H+  (cytosol)
   Genes: H16_A0795

7. chorismate synthase (CHORS), EC 4.2.3.5
   5-O-(1-Carboxyvinyl)-3-phosphoshikimate → chorismate + Phosphate  (cytosol)
   Genes: H16_A1317

8. chorismate mutase (CHORM), EC 5.4.99.5
   chorismate → Prephenate  (cytosol)
   Genes: H16_A0792

9. aromatic-amino-acid transaminase (TYRTM), EC 2.6.1.57
   L-Aspartate + Prephenate → L-Arogenate + Oxaloacetate  (cytosol)
   Genes: (H16_B1081) or (H16_A1151)

10. prephenate dehydratase (PPNDHT), EC 4.2.1.51
   Prephenate + H+ → CO2 + H2O + Phenylpyruvate  (cytosol)
   Genes: H16_A0792

11. phenylalanine transaminase (PHETA2), EC 2.6.1.57
   2-Oxoglutarate + L-Phenylalanine ⇌ L-Glutamate + Phenylpyruvate  (cytosol)
   Genes: (H16_B1081) or (H16_A1151)

12. tyrosine transaminase (TYRTA2), EC 2.6.1.57
   2-Oxoglutarate + L-Tyrosine ⇌ 3-(4-Hydroxyphenyl)pyruvate + L-Glutamate  (cytosol)
   Genes: (H16_B1081) or (H16_A1151)

13. tyrosine transaminase (TYRTA1), EC 2.6.1.9
   2-Oxoglutarate + L-Tyrosine ⇌ L-Glutamate + 3-(4-Hydroxyphenyl)pyruvate  (cytosol)
   Genes: (H16_A3415) or (H16_A0793)

14. phenylalanine transaminase (PHETA1), EC 2.6.1.58
   2-Oxoglutarate + L-Phenylalanine ⇌ ph + L-Glutamate  (cytosol)

15. prephenate dehydrogenase (PPNDHG), EC 1.3.1.12
   Prephenate + NAD+ → CO2 + 3-(4-Hydroxyphenyl)pyruvate + Nicotinamide adenine dinucleotide -reduced  (cytosol)
   Genes: H16_A0794

16. anthranilate synthase (ANTHS), EC 4.1.3.27
   L-Glutamine + chorismate → Pyruvate + H+ + L-Glutamate + Anthranilate  (cytosol)
   Genes: H16_A3319 and H16_A3320

17. anthranilate phosphoribosyltransferase (ANTPRT), EC 2.4.2.18
   Anthranilate + 5-Phospho-alpha-D-ribose → H+ + N-(5-Phospho-D-ribosyl)anthranilate + Diphosphate  (cytosol)
   Genes: (H16_A0356) or (H16_A3321)

18. phosphoribosylanthr anilate isomerase (PRANTI), EC 5.3.1.24
   N-(5-Phospho-D-ribosyl)anthranilate → 1-(2-Carboxyphenylamino)-1'-deoxy-Dribulose 5'-phosphate  (cytosol)
   Genes: H16_A2615

19. indole-3-glycerolphosphate synthase (IG3PS), EC 4.1.1.48
   H+ + 1-(2-Carboxyphenylamino)-1'-deoxy-Dribulose 5'-phosphate → H2O + CO2 + C1-(3-Indolyl)-glycerol 3-phosphate  (cytosol)
   Genes: H16_A3322

20. tryptophan synthase (TRPS3), EC 4.2.1.20
   C1-(3-Indolyl)-glycerol 3-phosphate → D-Glyceraldehyde 3-phosphate + Indole 2,3-Benzopyrrole  (cytosol)
   Genes: H16_A2612 and H16_A2614

21. tryptophan synthase (TRPS2), EC 4.2.1.20
   Indole 2,3-Benzopyrrole + L-Serine → L-Tryptophan + H2O  (cytosol)
   Genes: H16_A2612 and H16_A2614

22. tryptophan synthase (TRPS1), EC 4.2.1.20
   C1-(3-Indolyl)-glycerol 3-phosphate + L-Serine → D-Glyceraldehyde 3-phosphate + H2O + L-Tryptophan  (cytosol)
   Genes: H16_A2612 and H16_A2614

23. quinate dehydrogenase (pyrroloquinoline-quinone) (QDPQ1), EC 1.1.99.25
   PQQ + Shikimate ⇌ 3-Dehydroshikimate + PQQH2  (cytosol)
   Genes: H16_B1047

24. quinate dehydrogenase (pyrroloquinoline-quinone) (QDPQ2), EC 1.1.99.25
   PQQH2 + H2O + 3-Dehydroshikimate ⇌ PQQ + Quinate  (cytosol)
   Genes: H16_B1047

25. phenylalanine-4-hydroxylase (PHEA4H), EC 1.14.16.1
   L-Phenylalanine + Tetrahydrobiopterin + Oxygen → Dihydrobiopterin + L-Tyrosine + H2O  (cytosol)
   Genes: H16_A3678

Genes: H16_B1081, H16_A1151, H16_A3415, H16_A0793, H16_A3434, H16_A1317, H16_A0792, H16_A3170, H16_B0465, H16_A3322, H16_A3161, H16_A1122, H16_B1076, H16_A3435, H16_A2612, H16_A2614, H16_A3678, H16_A3319, H16_A3320, H16_A0356, H16_A3321, H16_A0795, H16_A0794, H16_A2615, H16_B1047